Pseudomonas_aeruginosa_T63266_SEED_model (liaochen1988/Source_code_for_Pseudomonas_Metabolomics_Paper): Phosphonate and phosphinate metabolism
Organism: Pseudomonas aeruginosa
3 reactions and 4 genes.
The model file names no subsystems; reactions are grouped by the subsystem or pathway that their identifiers have in BiGG, VMH, KEGG or MetaCyc, so a group may be only a fragment of its pathway.

reaction | equation | compartment | EC | gene rule | PMID
rxn02961_c0: CTP:ethanolamine-phosphate cytidylyltransferase | CTP + Ciliatine <-> PPi + H+ + CMPciliatine | cytosol_0 | 2.7.7.14 | fig|287.6635.peg.983 or fig|287.6635.peg.5442 | -
rxn02900_c0: (2-Aminoethyl)phosphonate:pyruvate aminotransferase | Pyruvate + Ciliatine <-> L-Alanine + Phosphonoacetaldehyde | cytosol_0 | 2.6.1.37 | fig|287.6635.peg.3953 | -
rxn00537_c0: 2-Phosphonoacetaldehyde phosphonohydrolase | H2O + Phosphonoacetaldehyde -> Phosphate + H+ + Acetaldehyde | cytosol_0 | 3.11.1.1 | fig|287.6635.peg.3952 | -

Genes: fig|287.6635.peg.983, fig|287.6635.peg.5442, fig|287.6635.peg.3952, fig|287.6635.peg.3953